Biosynthesis of nucleotide sugars - Mycobacterium marinum E11
KEGG pathway mmae01250
Organism: Mycobacterium marinum E11 (Prokaryotes > Bacteria > Actinomycetota > Mycobacterium)
Genes are placed on KEGG's reference pathway by orthology. The organism may not use every step.
Only part of this genome's gene assignments is listed here.
Class: Pathway map

UDP-MurNAc biosynthesis, Fru-6P => UDP-MurNAc (module M00995, complete in this genome)
(1) D-Fructose 6-phosphate => D-Glucosamine 6-phosphate. L-Glutamine + D-Fructose 6-phosphate <=> L-Glutamate + D-Glucosamine 6-phosphate (R00768, EC 2.6.1.16). Catalysed by glutamine---fructose-6-phosphate transaminase (isomerizing): glmS (MMARE11_10720).
(2) D-Glucosamine 6-phosphate => alpha-D-Glucosamine 1-phosphate. alpha-D-Glucosamine 1-phosphate <=> D-Glucosamine 6-phosphate (R02060, EC 5.4.2.10). Catalysed by phosphoglucosamine mutase: mrsA (MMARE11_10660).
(3) alpha-D-Glucosamine 1-phosphate => N-Acetyl-alpha-D-glucosamine 1-phosphate. Acetyl-CoA + alpha-D-Glucosamine 1-phosphate <=> CoA + N-Acetyl-alpha-D-glucosamine 1-phosphate (R05332, EC 2.3.1.157). Catalysed by bifunctional UDP-N-acetylglucosamine pyrophosphorylase / glucosamine-1-phosphate N-acetyltransferase: glmU (MMARE11_42820).
(4) N-Acetyl-alpha-D-glucosamine 1-phosphate => UDP-N-acetyl-alpha-D-glucosamine. UTP + N-Acetyl-alpha-D-glucosamine 1-phosphate <=> Diphosphate + UDP-N-acetyl-alpha-D-glucosamine (R00416, EC 2.7.7.23). Catalysed by bifunctional UDP-N-acetylglucosamine pyrophosphorylase / glucosamine-1-phosphate N-acetyltransferase: glmU.
(5) UDP-N-acetyl-alpha-D-glucosamine => UDP-N-acetyl-3-(1-carboxyvinyl)-D-glucosamine. Phosphoenolpyruvate + UDP-N-acetyl-alpha-D-glucosamine <=> UDP-N-acetyl-3-(1-carboxyvinyl)-D-glucosamine + Orthophosphate (R00660, EC 2.5.1.7). Catalysed by UDP-N-acetylglucosamine 1-carboxyvinyltransferase: murA (MMARE11_38930).
(6) UDP-N-acetyl-3-(1-carboxyvinyl)-D-glucosamine => UDP-N-acetylmuramate. UDP-N-acetylmuramate + NAD+ <=> UDP-N-acetyl-3-(1-carboxyvinyl)-D-glucosamine + NADH + H+ (R03191, EC 1.3.1.98). Catalysed by UDP-N-acetylmuramate dehydrogenase: murB (MMARE11_07570). Alternatively: UDP-N-acetylmuramate + NADP+ <=> UDP-N-acetyl-3-(1-carboxyvinyl)-D-glucosamine + NADPH + H+ (R03192, EC 1.3.1.98). Catalysed by UDP-N-acetylmuramate dehydrogenase: murB.

UDP-Glc biosynthesis, Glc => UDP-Glc (module M00549, complete in this genome)
(1) alpha-D-Glucose => alpha-D-Glucose 6-phosphate. ATP + alpha-D-Glucose <=> ADP + alpha-D-Glucose 6-phosphate (R01786, EC 2.7.1.2). Catalysed by glucokinase: MMARE11_09360. Alternatively: Polyphosphate + alpha-D-Glucose <=> Polyphosphate + alpha-D-Glucose 6-phosphate (R02189, EC 2.7.1.63). Catalysed by polyphosphate glucokinase: ppgK (MMARE11_19360).
(2) alpha-D-Glucose 6-phosphate => D-Glucose 1-phosphate. D-Glucose 1-phosphate <=> alpha-D-Glucose 6-phosphate (R00959, EC 5.4.2.2). Catalysed by phosphoglucomutase: pgmA (MMARE11_15040).
(3) D-Glucose 1-phosphate => UDP-glucose. UTP + D-Glucose 1-phosphate <=> Diphosphate + UDP-glucose (R00289, EC 2.7.7.9). Catalysed by UTP--glucose-1-phosphate uridylyltransferase: galU (MMARE11_43350).

dTDP-L-Rha biosynthesis, Glc-1P => dTDP-L-Rha (module M00793, complete in this genome)
(1) D-Glucose 1-phosphate => dTDP-glucose. dTTP + D-Glucose 1-phosphate <=> Diphosphate + dTDP-glucose (R02328, EC 2.7.7.24). Catalysed by glucose-1-phosphate thymidylyltransferase: rmlA (MMARE11_05650).
(2) dTDP-glucose => dTDP-4-oxo-6-deoxy-D-glucose. dTDP-glucose <=> dTDP-4-oxo-6-deoxy-D-glucose + H2O (R06513, EC 4.2.1.46). Catalysed by dTDP-glucose 4,6-dehydratase: rmlB (MMARE11_10390), MMARE11_15350, rmlB_1 (MMARE11_51670).
(3) dTDP-4-oxo-6-deoxy-D-glucose <=> dTDP-4-dehydro-beta-L-rhamnose (R06514, EC 5.1.3.13). Catalysed by dTDP-4-dehydrorhamnose 3,5-epimerase: rmlC (MMARE11_10380).
(4) dTDP-4-dehydro-beta-L-rhamnose => dTDP-L-rhamnose. dTDP-L-rhamnose + NADP+ <=> dTDP-4-dehydro-beta-L-rhamnose + NADPH + H+ (R02777, EC 1.1.1.133). Catalysed by dTDP-4-dehydrorhamnose reductase: rmlD (MMARE11_12410).

GDP-Man biosynthesis, Fru-6P => GDP-Man (module M01000, complete in this genome)
(1) D-Fructose 6-phosphate <=> D-Mannose 6-phosphate. D-Mannose 6-phosphate <=> D-Fructose 6-phosphate (R00772, EC 5.3.1.8). Catalysed by mannose-6-phosphate isomerase: manA (MMARE11_12530).
(2) D-Mannose 6-phosphate <=> D-Mannose 1-phosphate (R01818, EC 5.4.2.8). Catalysed by phosphomannomutase: pmmB (MMARE11_11850), pmmA (MMARE11_12510).
(3) D-Mannose 1-phosphate => GDP-mannose. GTP + D-Mannose 1-phosphate <=> Diphosphate + GDP-mannose (R00885, EC 2.7.7.13). Catalysed by mannose-1-phosphate guanylyltransferase: manB (MMARE11_12430).

UDP-Gal biosynthesis, Gal => UDP-Gal (module M00554, complete in this genome)
(1) alpha-D-Galactose => alpha-D-Galactose 1-phosphate. ATP + alpha-D-Galactose <=> ADP + alpha-D-Galactose 1-phosphate (R01092, EC 2.7.1.6). Catalysed by galactokinase: galK (MMARE11_08910).
(2) alpha-D-Galactose 1-phosphate => UDP-alpha-D-galactose. UDP-glucose + alpha-D-Galactose 1-phosphate <=> D-Glucose 1-phosphate + UDP-alpha-D-galactose (R00955, EC 2.7.7.12). Catalysed by UDPglucose--hexose-1-phosphate uridylyltransferase: galT (MMARE11_08900).

UDP-Galf biosynthesis, UDP-Glc => UDP-Galf (module M01004, complete in this genome)
(1) UDP-glucose <=> UDP-alpha-D-galactose (R00291, EC 5.1.3.2). Catalysed by UDP-glucose 4-epimerase: galE2 (MMARE11_07780), galE4 (MMARE11_17370), MMARE11_49550.
(2) UDP-alpha-D-galactose <=> UDP-alpha-D-galactofuranose (R00505, EC 5.4.99.9). Catalysed by UDP-galactopyranose mutase: glf (MMARE11_51940).

CDP-Abe biosynthesis, Glc-1P => CDP-Abe (module M01030, partly present)
(1) D-Glucose 1-phosphate => CDP-glucose. CTP + D-Glucose 1-phosphate <=> Diphosphate + CDP-glucose (R00956, EC 2.7.7.33). Catalysed by glucose-1-phosphate cytidylyltransferase: MMARE11_22560.
(2) CDP-glucose => CDP-4-dehydro-6-deoxy-D-glucose. CDP-glucose <=> CDP-4-dehydro-6-deoxy-D-glucose + H2O (R02426, EC 4.2.1.45). Catalysed by CDP-glucose 4,6-dehydratase: galE6 (MMARE11_22580).
(3) CDP-4-dehydro-6-deoxy-D-glucose => CDP-4-dehydro-3,6-dideoxy-D-glucose. Reaction R03391 or R03392.
(4) CDP-4-dehydro-3,6-dideoxy-D-glucose => CDP-abequose. Reaction R08711.

Further reactions
Sedoheptulose 7-phosphate <=> D-glycero-beta-D-manno-Heptose 7-phosphate (R05645, EC 5.3.1.28). Catalysed by D-sedoheptulose 7-phosphate isomerase: MMARE11_17880.
Sedoheptulose 7-phosphate <=> D-glycero-alpha-D-manno-Heptose 7-phosphate (R09769, EC 5.3.1.28). Catalysed by D-sedoheptulose 7-phosphate isomerase: MMARE11_17880.
dTDP-4-oxo-6-deoxy-D-glucose => dTDP-4-amino-4,6-dideoxy-D-galactose. dTDP-4-amino-4,6-dideoxy-D-galactose + 2-Oxoglutarate <=> dTDP-4-oxo-6-deoxy-D-glucose + L-Glutamate (R04438, EC 2.6.1.59). Catalysed by dTDP-4-amino-4,6-dideoxygalactose transaminase: wecE (MMARE11_22420).
UDP-glucose => UDP-glucuronate. UDP-glucose + H2O + 2 NAD+ <=> UDP-glucuronate + 2 NADH + 2 H+ (R00286, EC 1.1.1.22). Catalysed by UDPglucose 6-dehydrogenase: udgA (MMARE11_05620), MMARE11_15340.
UDP-N-acetyl-D-mannosamine => UDP-N-acetyl-D-mannosaminouronate. UDP-N-acetyl-D-mannosamine + 2 NAD+ + H2O <=> UDP-N-acetyl-D-mannosaminouronate + 2 NADH + 2 H+ (R03317, EC 1.1.1.336). Catalysed by UDP-N-acetyl-D-mannosaminuronic acid dehydrogenase: udgL (MMARE11_22310).
D-Glucose 1-phosphate => ADP-glucose. ATP + D-Glucose 1-phosphate <=> Diphosphate + ADP-glucose (R00948, EC 2.7.7.27). Catalysed by glucose-1-phosphate adenylyltransferase: glgC (MMARE11_40370).
dTDP-6-deoxy-beta-L-talose <=> dTDP-L-rhamnose (R10279, EC 5.1.3.25). Catalysed by dTDP-L-rhamnose 4-epimerase: galE3 (MMARE11_08320).
alpha-D-Glucose 6-phosphate <=> D-Fructose 6-phosphate (R13199, EC 5.3.1.9). Catalysed by glucose-6-phosphate isomerase: pgi (MMARE11_43700).
UDP-L-arabinose <=> UDP-L-arabinofuranose (R09009, EC 5.4.99.9). Catalysed by UDP-galactopyranose mutase: glf.
D-Fructose => D-Fructose 6-phosphate. ATP + D-Fructose <=> ADP + D-Fructose 6-phosphate (R00760, EC 2.7.1.4). Catalysed by fructokinase: pfkB (MMARE11_43860).

Modules complete in this genome
UDP-Glc biosynthesis, Glc => UDP-Glc (M00549)
UDP-Gal biosynthesis, Gal => UDP-Gal (M00554)
dTDP-L-Rha biosynthesis, Glc-1P => dTDP-L-Rha (M00793)
UDP-GlcNAc biosynthesis, prokaryotes, Fru-6P => UDP-GlcNAc (M00909)
UDP-MurNAc biosynthesis, Fru-6P => UDP-MurNAc (M00995)
UDP-Galf biosynthesis, UDP-Glc => UDP-Galf (M01004)
GDP-Man biosynthesis, Fru-6P => GDP-Man (M01000)
